Pathway: Metabolic pathways - Bacillus cereus FRI-35 (part 8 of 8)
KEGG pathway bcer01100
Organism: Bacillus cereus FRI-35 (Prokaryotes > Bacteria > Bacilli > Bacillus)
The steps and any description are KEGG's general ones. This genome's genes are matched to them by orthology.

## Further reactions
* Cys-Gly <=> Glycine + L-Cysteine. Cys-Gly + H2O <=> L-Cysteine + Glycine (R00899, EC 3.4.11.1, 3.4.13.-). Catalysed by leucyl aminopeptidase: BCK_10640; dipeptidase D: BCK_22510.
* R-S-Cysteinylglycine <=> S-Substituted L-cysteine. R-S-Cysteinylglycine + H2O <=> S-Substituted L-cysteine + Glycine (R04951, EC 3.4.11.1, 3.4.13.-). Catalysed by leucyl aminopeptidase: BCK_10640; dipeptidase D: BCK_22510.
* Glutathione disulfide <=> Glutathione. Hydrogen peroxide + 2 Glutathione <=> Glutathione disulfide + 2 H2O (R00274, EC 1.11.1.9). Catalysed by glutathione peroxidase: BCK_24010.
* L-Fuculose 1-phosphate <=> Glycerone phosphate. L-Fuculose 1-phosphate <=> Glycerone phosphate + (S)-Lactaldehyde (R02262, EC 4.1.2.17). Catalysed by L-fuculose-phosphate aldolase: BCK_06155.
* Nitroalkane <=> Nitrite. Ethylnitronate + Oxygen + Reduced FMN <=> Acetaldehyde + Nitrite + FMN + H2O (R00025, EC 1.13.12.16). Catalysed by nitronate monooxygenase: BCK_01545.
* Peptide <=> L-Proline. Peptide + H2O <=> L-Proline + Peptide (R00135, EC 3.4.11.5). Catalysed by proline iminopeptidase: BCK_11850, BCK_21385, BCK_23735, BCK_25220.
* L-Asparagine <=> L-Aspartate. ATP + L-Aspartate + Ammonia <=> AMP + Diphosphate + L-Asparagine (R00483, EC 6.3.1.1). Catalysed by aspartate--ammonia ligase: BCK_25590.
* L-Asparagine <=> L-Aspartate. L-Asparagine + H2O <=> L-Aspartate + Ammonia (R00485, EC 3.5.1.1). Catalysed by L-asparaginase: BCK_00900.
* L-Asparagine <=> L-Aspartate. ATP + L-Aspartate + L-Glutamine + H2O <=> AMP + Diphosphate + L-Asparagine + L-Glutamate (R00578, EC 6.3.5.4). Catalysed by asparagine synthase (glutamine-hydrolysing): BCK_02605, BCK_22405, BCK_23575, BCK_25820, BCK_26453.
* ITP <=> IDP. ITP + H2O <=> IDP + Orthophosphate (R00719, EC 3.6.1.73). Catalysed by inosine/xanthosine triphosphatase: BCK_11705.
* ITP <=> IMP. ITP + H2O <=> IMP + Diphosphate (R00720, EC 3.6.1.66). Catalysed by XTP/dITP diphosphohydrolase: BCK_12775.
* ITP <=> IDP. ATP + IDP <=> ADP + ITP (R00722, EC 2.7.4.6). Catalysed by nucleoside-diphosphate kinase: ndk.
* Ethanol <=> Acetaldehyde. Ethanol + NAD+ <=> Acetaldehyde + NADH + H+ (R00754, EC 1.1.1.1). Catalysed by alcohol dehydrogenase: BCK_21905; S-(hydroxymethyl)glutathione dehydrogenase / alcohol dehydrogenase: BCK_19335; acetaldehyde dehydrogenase / alcohol dehydrogenase: BCK_13340; alcohol dehydrogenase, propanol-preferring: BCK_23500.
* D-Ribose <=> D-Ribose 5-phosphate. ATP + D-Ribose <=> ADP + D-Ribose 5-phosphate (R01051, EC 2.7.1.15). Catalysed by ribokinase: BCK_04820.
* ADP-ribose <=> D-Ribose 5-phosphate. ADP-ribose + H2O <=> AMP + D-Ribose 5-phosphate (R01054, EC 3.6.1.13, 3.6.1.-). Catalysed by ADP-ribose diphosphatase: BCK_14720.
* Butanal <=> Butanoyl-CoA. Butanal + CoA + NAD+ <=> Butanoyl-CoA + NADH + H+ (R01172, EC 1.2.1.10). Catalysed by acetaldehyde dehydrogenase / alcohol dehydrogenase: BCK_13340; acetaldehyde dehydrogenase: BCK_24225.
* Butanoylphosphate <=> Butanoyl-CoA. Butanoyl-CoA + Orthophosphate <=> CoA + Butanoylphosphate (R01174, EC 2.3.1.19). Catalysed by phosphate butyryltransferase: BCK_14350.
* O-Acetyl-L-homoserine <=> L-Homocysteine. O-Acetyl-L-homoserine + Hydrogen sulfide <=> L-Homocysteine + Acetate (R01287, EC 2.5.1.49). Catalysed by O-acetylhomoserine (thiol)-lyase: BCK_08325.
* 2-Oxosuccinamate <=> Oxaloacetate. 2-Oxosuccinamate + H2O <=> Oxaloacetate + Ammonia (R00348, EC 3.5.1.3). Catalysed by omega-amidase: BCK_15030.
* Acyl-[acyl-carrier protein] <=> trans-2,3-Dehydroacyl-[acyl-carrier protein]. Acyl-[acyl-carrier protein] + NADP+ <=> trans-2,3-Dehydroacyl-[acyl-carrier protein] + NADPH + H+ (R01404, EC 1.3.1.10). Catalysed by enoyl-[acyl-carrier protein] reductase I: BCK_02255.
* Cob(I)alamin <=> Cobamide coenzyme. ATP + Cob(I)alamin <=> Triphosphate + Cobamide coenzyme (R01492, EC 2.5.1.17). Catalysed by cob(I)alamin adenosyltransferase: BCK_00985.
* Deoxycytidine <=> dCMP. dCMP + H2O <=> Deoxycytidine + Orthophosphate (R01664, EC 3.1.3.5). Catalysed by 5'-nucleotidase: BCK_14690, BCK_22245; 5'-nucleotidase / UDP-sugar diphosphatase: BCK_19310.
* Deoxycytidine <=> dCMP. ATP + Deoxycytidine <=> ADP + dCMP (R01666, EC 2.7.1.74). Catalysed by deoxyadenosine/deoxycytidine kinase: BCK_07780.
* Butanoylphosphate <=> Butanoic acid. ATP + Butanoic acid <=> ADP + Butanoylphosphate (R01688, EC 2.7.2.7). Catalysed by butyrate kinase: BCK_14360.
* Butanoic acid <=> Butanoyl-CoA. Butanoyl-CoA + Acetate <=> Butanoic acid + Acetyl-CoA (R01179, EC 2.8.3.8). Catalysed by acetate CoA/acetoacetate CoA-transferase alpha subunit: BCK_23365; acetate CoA/acetoacetate CoA-transferase beta subunit: BCK_23360.
* (R)-S-Lactoylglutathione <=> (R)-Lactate. (R)-S-Lactoylglutathione + H2O <=> Glutathione + (R)-Lactate (R01736, EC 3.1.2.6). Catalysed by hydroxyacylglutathione hydrolase: BCK_13865.
* 2-Keto-D-gluconic acid <=> D-Gluconic acid. D-Gluconic acid + NADP+ <=> 2-Keto-D-gluconic acid + NADPH + H+ (R01739, EC 1.1.1.215). Catalysed by glyoxylate/hydroxypyruvate/2-ketogluconate reductase: BCK_10735.
* O-Acetyl-L-homoserine <=> L-Homoserine. Acetyl-CoA + L-Homoserine <=> CoA + O-Acetyl-L-homoserine (R01776, EC 2.3.1.31). Catalysed by homoserine O-acetyltransferase/O-succinyltransferase: BCK_11525; homoserine O-succinyltransferase/O-acetyltransferase: BCK_08330.
* O-Acetyl-L-homoserine <=> L-Homocysteine. O-Acetyl-L-homoserine + Thiosulfate + Thioredoxin + H+ <=> L-Homocysteine + Sulfite + Thioredoxin disulfide + Acetate (R02026). Catalysed by cystathionine gamma-synthase: BCK_13895; O-acetylhomoserine (thiol)-lyase: BCK_08325.
* Imidazole-4-acetaldehyde <=> Imidazole-4-acetate. Imidazole-4-acetaldehyde + NAD+ + H2O <=> Imidazole-4-acetate + NADH + H+ (R04065, EC 1.2.1.3). Catalysed by aldehyde dehydrogenase (NAD+): BCK_01965, BCK_17490, BCK_20715.
* (S)-Lactaldehyde <=> Methylglyoxal. (S)-Lactaldehyde + NADP+ <=> Methylglyoxal + NADPH + H+ (R02260, EC 1.1.1.283). Catalysed by methylglyoxal/glyoxal reductase: BCK_06940, BCK_09940, BCK_14705.
* Nicotinamide-beta-riboside <=> Nicotinamide. Nicotinamide-beta-riboside + Orthophosphate <=> Nicotinamide + alpha-D-Ribose 1-phosphate (R02294, EC 2.4.2.1). Catalysed by purine-nucleoside phosphorylase: BCK_14760; purine-nucleoside phosphorylase: deoD.
* Nicotinamide-beta-riboside <=> Nicotinamide D-ribonucleotide. Nicotinamide D-ribonucleotide + H2O <=> Nicotinamide-beta-riboside + Orthophosphate (R02323, EC 3.1.3.5). Catalysed by 5'-nucleotidase: BCK_14690, BCK_22245; 5'-nucleotidase / UDP-sugar diphosphatase: BCK_19310.
* Nicotinamide D-ribonucleotide <=> NAD+. ATP + Nicotinamide D-ribonucleotide <=> Diphosphate + NAD+ (R00137, EC 2.7.7.18). Catalysed by nicotinate-nucleotide adenylyltransferase: nadD.
* Deoxycytidine <=> Deoxyuridine. Deoxycytidine + H2O <=> Deoxyuridine + Ammonia (R02485, EC 3.5.4.5). Catalysed by cytidine deaminase: BCK_13675, BCK_17905, BCK_20595, BCK_25125.
* Deoxyuridine <=> dUMP. ATP + Deoxyuridine <=> ADP + dUMP (R02099, EC 2.7.1.21). Catalysed by thymidine kinase: BCK_08700.
* Deoxyuridine <=> dUMP. dUMP + H2O <=> Deoxyuridine + Orthophosphate (R02102, EC 3.1.3.5). Catalysed by 5'-nucleotidase: BCK_14690, BCK_22245; 5'-nucleotidase / UDP-sugar diphosphatase: BCK_19310.
* Deoxyuridine <=> Uracil. Deoxyuridine + Orthophosphate <=> Uracil + 2-Deoxy-D-ribose 1-phosphate (R02484, EC 2.4.2.2, 2.4.2.1). Catalysed by pyrimidine-nucleoside phosphorylase: BCK_14765, BCK_25130; purine-nucleoside phosphorylase: BCK_14760; purine-nucleoside phosphorylase: deoD.
* (R)-S-Lactoylglutathione <=> Methylglyoxal. (R)-S-Lactoylglutathione <=> Glutathione + Methylglyoxal (R02530, EC 4.4.1.5). Catalysed by lactoylglutathione lyase: BCK_09310, BCK_18425, BCK_19025, BCK_24055.
* beta-D-Fructose 6-phosphate <=> alpha-D-Glucose 6-phosphate. alpha-D-Glucose 6-phosphate <=> beta-D-Fructose 6-phosphate (R02740, EC 5.3.1.9). Catalysed by glucose-6-phosphate isomerase: pgi.
* 2-Deoxy-D-ribose 1-phosphate <=> 2-Deoxy-D-ribose 5-phosphate (R02749, EC 5.4.2.7). Catalysed by phosphopentomutase: BCK_14755.
* 2-Deoxy-D-ribose 5-phosphate <=> D-Glyceraldehyde 3-phosphate. 2-Deoxy-D-ribose 5-phosphate <=> D-Glyceraldehyde 3-phosphate + Acetaldehyde (R01066, EC 4.1.2.4). Catalysed by deoxyribose-phosphate aldolase: BCK_25140.
* 2-Deoxy-D-ribose 5-phosphate <=> Deoxyribose. 2-Deoxy-D-ribose 5-phosphate + ADP <=> Deoxyribose + ATP (R02750, EC 2.7.1.15). Catalysed by ribokinase: BCK_04820.
* 3-Oxoacyl-[acyl-carrier protein] <=> (3R)-3-Hydroxyacyl-[acyl-carrier protein]. (3R)-3-Hydroxyacyl-[acyl-carrier protein] + NADP+ <=> 3-Oxoacyl-[acyl-carrier protein] + NADPH + H+ (R02767, EC 1.1.1.100). Catalysed by 3-oxoacyl-[acyl-carrier protein] reductase: BCK_07040, fabG, BCK_18490, BCK_19045, BCK_25350.
* (3R)-3-Hydroxyacyl-[acyl-carrier protein] <=> trans-2,3-Dehydroacyl-[acyl-carrier protein]. (3R)-3-Hydroxyacyl-[acyl-carrier protein] <=> trans-2,3-Dehydroacyl-[acyl-carrier protein] + H2O (R10208, EC 4.2.1.59). Catalysed by 3-hydroxyacyl-[acyl-carrier-protein] dehydratase: fabZ, BCK_20380.
* UDP-N-acetylmuramoyl-L-alanine <=> UDP-N-acetylmuramoyl-L-alanyl-D-glutamate. ATP + UDP-N-acetylmuramoyl-L-alanine + D-Glutamate <=> ADP + Orthophosphate + UDP-N-acetylmuramoyl-L-alanyl-D-glutamate (R02783, EC 6.3.2.9). Catalysed by UDP-N-acetylmuramoylalanine--D-glutamate ligase: murD (BCK_15670).
* UDP-N-acetylmuramoyl-L-alanyl-gamma-D-glutamyl-L-lysine <=> UDPMurNAc(oyl-L-Ala-D-gamma-Glu-L-Lys-D-Ala-D-Ala). ATP + UDP-N-acetylmuramoyl-L-alanyl-gamma-D-glutamyl-L-lysine + D-Alanyl-D-alanine <=> ADP + Orthophosphate + UDPMurNAc(oyl-L-Ala-D-gamma-Glu-L-Lys-D-Ala-D-Ala) (R04573, EC 6.3.2.10). Catalysed by UDP-N-acetylmuramoyl-tripeptide--D-alanyl-D-alanine ligase: BCK_06685, BCK_23750.
* UDPMurNAc(oyl-L-Ala-D-gamma-Glu-L-Lys-D-Ala-D-Ala) <=> MurAc(oyl-L-Ala-D-gamma-Glu-L-Lys-D-Ala-D-Ala)-diphospho-undecaprenol. UDPMurNAc(oyl-L-Ala-D-gamma-Glu-L-Lys-D-Ala-D-Ala) + di-trans,poly-cis-Undecaprenyl phosphate <=> UMP + MurAc(oyl-L-Ala-D-gamma-Glu-L-Lys-D-Ala-D-Ala)-diphospho-undecaprenol (R05629, EC 2.7.8.13). Catalysed by phospho-N-acetylmuramoyl-pentapeptide-transferase: mraY.
* MurAc(oyl-L-Ala-D-gamma-Glu-L-Lys-D-Ala-D-Ala)-diphospho-undecaprenol <=> Undecaprenyl-diphospho-N-acetylmuramoyl-(N-acetylglucosamine)-L-alanyl-gamma-D-glutamyl-L-lysyl-D-alanyl-D-alanine. MurAc(oyl-L-Ala-D-gamma-Glu-L-Lys-D-Ala-D-Ala)-diphospho-undecaprenol + UDP-N-acetyl-alpha-D-glucosamine <=> Undecaprenyl-diphospho-N-acetylmuramoyl-(N-acetylglucosamine)-L-alanyl-gamma-D-glutamyl-L-lysyl-D-alanyl-D-alanine + UDP (R05662, EC 2.4.1.227). Catalysed by UDP-N-acetylglucosamine--N-acetylmuramyl-(pentapeptide) pyrophosphoryl-undecaprenol N-acetylglucosamine transferase: BCK_13910, murG.
* XTP <=> Xanthosine 5'-phosphate. XTP + H2O <=> Xanthosine 5'-phosphate + Diphosphate (R02720, EC 3.6.1.66). Catalysed by XTP/dITP diphosphohydrolase: BCK_12775.
* Pantetheine <=> Pantetheine 4'-phosphate. ATP + Pantetheine <=> ADP + Pantetheine 4'-phosphate (R02971, EC 2.7.1.33). Catalysed by type III pantothenate kinase: BCK_07545; type II pantothenate kinase: BCK_20375.
* 3-Mercaptolactate <=> Mercaptopyruvate. 3-Mercaptolactate + NAD+ <=> Mercaptopyruvate + NADH + H+ (R03104, EC 1.1.1.27). Catalysed by L-lactate dehydrogenase: ldh.
* UDP-N-acetylmuramoyl-L-alanine <=> UDP-N-acetylmuramate. ATP + UDP-N-acetylmuramate + L-Alanine <=> ADP + Orthophosphate + UDP-N-acetylmuramoyl-L-alanine (R03193, EC 6.3.2.8). Catalysed by UDP-N-acetylmuramate--alanine ligase: murC (BCK_11740).
* O-Acetyl-L-homoserine <=> L-Cystathionine. O-Acetyl-L-homoserine + L-Cysteine <=> L-Cystathionine + Acetate (R03217, EC 2.5.1.48). Catalysed by cystathionine gamma-synthase: BCK_13895.
* 4-Trimethylammoniobutanal <=> 4-Trimethylammoniobutanoate. 4-Trimethylammoniobutanal + NAD+ + H2O <=> 4-Trimethylammoniobutanoate + NADH + H+ (R03283, EC 1.2.1.3). Catalysed by aldehyde dehydrogenase (NAD+): BCK_01965, BCK_17490, BCK_20715.
* 3-Hydroxyphenylacetate <=> 3,4-Dihydroxyphenylacetate. 3-Hydroxyphenylacetate + Oxygen + NADH + H+ <=> 3,4-Dihydroxyphenylacetate + NAD+ + H2O (R03299, EC 1.14.14.9). Catalysed by anthranilate 3-monooxygenase (FAD) / 4-hydroxyphenylacetate 3-monooxygenase: BCK_24265.
* 2-Carboxy-2,5-dihydro-5-oxofuran-2-acetate <=> 2-Oxo-2,3-dihydrofuran-5-acetate. 2-Carboxy-2,5-dihydro-5-oxofuran-2-acetate <=> 2-Oxo-2,3-dihydrofuran-5-acetate + CO2 (R03470, EC 4.1.1.44). Catalysed by 4-carboxymuconolactone decarboxylase: BCK_03205, BCK_18010, BCK_24870.
* 2',3'-Cyclic AMP <=> 3'-AMP. 2',3'-Cyclic AMP + H2O <=> 3'-AMP (R03537, EC 3.1.4.16). Catalysed by 2',3'-cyclic-nucleotide 2'-phosphodiesterase / 3'-nucleotidase: BCK_14580, BCK_16760; 2',3'-cyclic-nucleotide 2'-phosphodiesterase: BCK_16355.
* 3'-AMP <=> Adenosine. 3'-AMP + H2O <=> Adenosine + Orthophosphate (R01562, EC 3.1.3.6). Catalysed by 2',3'-cyclic-nucleotide 2'-phosphodiesterase / 3'-nucleotidase: BCK_14580, BCK_16760.
* 2',3'-Cyclic UMP <=> 3'-UMP. 2',3'-Cyclic UMP + H2O <=> 3'-UMP (R03538, EC 3.1.4.16). Catalysed by 2',3'-cyclic-nucleotide 2'-phosphodiesterase / 3'-nucleotidase: BCK_14580, BCK_16760; 2',3'-cyclic-nucleotide 2'-phosphodiesterase: BCK_16355.
* 3'-UMP <=> Uridine. 3'-UMP + H2O <=> Uridine + Orthophosphate (R01877, EC 3.1.3.6). Catalysed by 2',3'-cyclic-nucleotide 2'-phosphodiesterase / 3'-nucleotidase: BCK_14580, BCK_16760.
* Carbamate <=> Carbamoyl phosphate. ATP + Carbamate <=> ADP + Carbamoyl phosphate (R01395, EC 2.7.2.2, 6.3.5.5). Catalysed by carbamate kinase: BCK_06005; carbamoyl-phosphate synthase large subunit: carB; carbamoyl-phosphate synthase small subunit: BCK_15800.
* D-Allose 6-phosphate <=> D-Allulose 6-phosphate (R09030, EC 5.3.1.6). Catalysed by ribose 5-phosphate isomerase B: BCK_08770.
* L-Selenocysteine <=> L-Alanine + Hydrogen selenide. L-Selenocysteine + Reduced acceptor <=> Hydrogen selenide + L-Alanine + Acceptor (R03599, EC 4.4.1.16). Catalysed by cysteine desulfurase / selenocysteine lyase: BCK_10355.
* Selenophosphoric acid <=> L-Selenocysteinyl-tRNA(Sec). L-Seryl-tRNA(Sec) + Selenophosphoric acid <=> L-Selenocysteinyl-tRNA(Sec) + Orthophosphate (R08219, EC 2.9.1.1). Catalysed by L-seryl-tRNA(Ser) seleniumtransferase: BCK_10915.
* Phylloquinone <=> Phylloquinol. Phylloquinone + NADH + H+ <=> Phylloquinol + NAD+ (R03816, EC 1.6.5.2). Catalysed by NAD(P)H dehydrogenase (quinone): BCK_10480, BCK_18605.
* Glutaminyl-tRNA <=> L-Glutamyl-tRNA(Gln). Glutaminyl-tRNA + L-Glutamate + Orthophosphate + ADP <=> L-Glutamyl-tRNA(Gln) + L-Glutamine + ATP + H2O (R03905, EC 6.3.5.7). Catalysed by aspartyl-tRNA(Asn)/glutamyl-tRNA(Gln) amidotransferase subunit A: gatA (BCK_06305); aspartyl-tRNA(Asn)/glutamyl-tRNA(Gln) amidotransferase subunit B: gatB (BCK_06300); aspartyl-tRNA(Asn)/glutamyl-tRNA(Gln) amidotransferase subunit C: gatC (BCK_06310).
* L-Glutamyl-tRNA(Gln) <=> L-Glutamate. ATP + L-Glutamate + tRNA(Gln) <=> AMP + Diphosphate + L-Glutamyl-tRNA(Gln) (R03651, EC 6.1.1.24). Catalysed by nondiscriminating glutamyl-tRNA synthetase: gltX.
* 2',3'-Cyclic CMP <=> 3'-CMP. 2',3'-Cyclic CMP + H2O <=> 3'-CMP (R03929, EC 3.1.4.16). Catalysed by 2',3'-cyclic-nucleotide 2'-phosphodiesterase / 3'-nucleotidase: BCK_14580, BCK_16760; 2',3'-cyclic-nucleotide 2'-phosphodiesterase: BCK_16355.
* 3'-CMP <=> Cytidine. 3'-CMP + H2O <=> Cytidine + Orthophosphate (R02370, EC 3.1.3.6). Catalysed by 2',3'-cyclic-nucleotide 2'-phosphodiesterase / 3'-nucleotidase: BCK_14580, BCK_16760.
* 2-Aminoethylphosphonate <=> Phosphonoacetaldehyde. 2-Aminoethylphosphonate + Pyruvate <=> Phosphonoacetaldehyde + L-Alanine (R04152, EC 2.6.1.37). Catalysed by 2-aminoethylphosphonate-pyruvate transaminase: BCK_01755.
* 2-Methylbut-2-enoyl-CoA <=> (S)-2-Methylbutanoyl-CoA. (S)-2-Methylbutanoyl-CoA + Acceptor <=> 2-Methylbut-2-enoyl-CoA + Reduced acceptor (R03172, EC 1.3.8.1). Catalysed by butyryl-CoA dehydrogenase: BCK_08645.
* O-1-Alk-1-enyl-2-acyl-sn-glycero-3-phosphoethanolamine <=> 1-Alkenyl-2-acylglycerol. O-1-Alk-1-enyl-2-acyl-sn-glycero-3-phosphoethanolamine + H2O <=> 1-Alkenyl-2-acylglycerol + Ethanolamine phosphate (R07381, EC 3.1.4.3). Catalysed by phospholipase C: BCK_04770.
* 5-Hydroxyindoleacetaldehyde <=> 5-Hydroxyindoleacetate. 5-Hydroxyindoleacetaldehyde + NAD+ + H2O <=> 5-Hydroxyindoleacetate + H+ + NADH (R04903, EC 1.2.1.3). Catalysed by aldehyde dehydrogenase (NAD+): BCK_01965, BCK_17490, BCK_20715.
* L-Selenocysteine <=> L-Selenocystathionine. O-Phosphorylhomoserine + L-Selenocysteine <=> L-Selenocystathionine + Orthophosphate (R04944, EC 2.5.1.48). Catalysed by cystathionine gamma-synthase: BCK_13895.
* L-Selenocystathionine <=> Selenohomocysteine. L-Selenocystathionine + H2O <=> Selenohomocysteine + Ammonia + Pyruvate (R04941, EC 4.4.1.13). Catalysed by cysteine-S-conjugate beta-lyase: BCK_13890; cysteine-S-conjugate beta-lyase: BCK_10720.
* Selenohomocysteine <=> L-Selenomethionine. Selenohomocysteine + 5-Methyltetrahydropteroyltri-L-glutamate <=> L-Selenomethionine + Tetrahydropteroyltri-L-glutamate (R09365, EC 2.1.1.13, 2.1.1.14). Catalysed by 5-methyltetrahydrofolate--homocysteine methyltransferase: BCK_13905; 5-methyltetrahydropteroyltriglutamate--homocysteine methyltransferase: BCK_15200; methionine synthase / methylenetetrahydrofolate reductase (NADH): BCK_13900.
* L-Selenomethionine <=> Methaneselenol. L-Selenomethionine + H2O <=> Methaneselenol + Ammonia + 2-Oxobutanoate (R04770, EC 4.4.1.11). Catalysed by methionine-gamma-lyase: BCK_11925.
* L-Selenomethionine <=> Selenomethionyl-tRNA(Met). ATP + L-Selenomethionine + tRNA(Met) <=> AMP + Diphosphate + Selenomethionyl-tRNA(Met) (R04773, EC 6.1.1.10). Catalysed by methionyl-tRNA synthetase: BCK_07685, BCK_10080.
* L-Selenocysteine <=> L-Selenocystathionine. O-Succinyl-L-homoserine + L-Selenocysteine <=> L-Selenocystathionine + Succinate (R04946, EC 2.5.1.48). Catalysed by cystathionine gamma-synthase: BCK_13895.
* 2',3'-Cyclic GMP <=> Guanosine 3'-phosphate. 2',3'-Cyclic GMP + H2O <=> Guanosine 3'-phosphate (R05135, EC 3.1.4.16). Catalysed by 2',3'-cyclic-nucleotide 2'-phosphodiesterase / 3'-nucleotidase: BCK_14580, BCK_16760; 2',3'-cyclic-nucleotide 2'-phosphodiesterase: BCK_16355.
* Guanosine 3'-phosphate <=> Guanosine. Guanosine 3'-phosphate + H2O <=> Guanosine + Orthophosphate (R02148, EC 3.1.3.6). Catalysed by 2',3'-cyclic-nucleotide 2'-phosphodiesterase / 3'-nucleotidase: BCK_14580, BCK_16760.
* trans-3-Chloroacrylic acid <=> trans-3-Chloroallyl aldehyde. trans-3-Chloroallyl aldehyde + H2O <=> trans-3-Chloroacrylic acid + 2 H+ (R05237, EC 1.2.1.3). Catalysed by aldehyde dehydrogenase (NAD+): BCK_01965, BCK_17490, BCK_20715.
* trans-3-Chloroallyl aldehyde <=> trans-3-Chloro-2-propene-1-ol. trans-3-Chloro-2-propene-1-ol + NAD+ <=> trans-3-Chloroallyl aldehyde + NADH + H+ (R05233, EC 1.1.1.1). Catalysed by alcohol dehydrogenase: BCK_21905; S-(hydroxymethyl)glutathione dehydrogenase / alcohol dehydrogenase: BCK_19335; acetaldehyde dehydrogenase / alcohol dehydrogenase: BCK_13340; alcohol dehydrogenase, propanol-preferring: BCK_23500.
* cis-3-Chloroacrylic acid <=> cis-3-Chloroallyl aldehyde. cis-3-Chloroallyl aldehyde + H2O <=> cis-3-Chloroacrylic acid + 2 H+ (R05238, EC 1.2.1.3). Catalysed by aldehyde dehydrogenase (NAD+): BCK_01965, BCK_17490, BCK_20715.
* cis-3-Chloroallyl aldehyde <=> cis-3-Chloro-2-propene-1-ol. cis-3-Chloro-2-propene-1-ol + NAD+ <=> cis-3-Chloroallyl aldehyde + NADH + H+ (R05234, EC 1.1.1.1). Catalysed by alcohol dehydrogenase: BCK_21905; S-(hydroxymethyl)glutathione dehydrogenase / alcohol dehydrogenase: BCK_19335; acetaldehyde dehydrogenase / alcohol dehydrogenase: BCK_13340; alcohol dehydrogenase, propanol-preferring: BCK_23500.
* Chloroacetic acid <=> Chloroacetaldehyde. Chloroacetaldehyde + NAD+ + H2O <=> Chloroacetic acid + NADH + H+ (R05286, EC 1.2.1.3). Catalysed by aldehyde dehydrogenase (NAD+): BCK_01965, BCK_17490, BCK_20715.
* Chloroacetic acid <=> Glycolate. Chloroacetic acid + H2O <=> Glycolate + Hydrochloric acid (R05287, EC 3.8.1.2). Catalysed by 2-haloacid dehalogenase: BCK_08315, BCK_18455.
* 4-Chlorocatechol <=> 5-Chloro-2-hydroxymuconic semialdehyde. 4-Chlorocatechol + Oxygen <=> 5-Chloro-2-hydroxymuconic semialdehyde (R05406, EC 1.13.11.2). Catalysed by catechol 2,3-dioxygenase: BCK_13400, BCK_17615.
* (R)-Lipoate <=> Lipoyl-AMP. ATP + (R)-Lipoate <=> Diphosphate + Lipoyl-AMP (R07770, EC 6.3.1.20). Catalysed by lipoate---protein ligase: BCK_02880.
* 1D-chiro-Inositol <=> 1-Keto-D-chiro-inositol. 1D-chiro-Inositol + NAD+ <=> 1-Keto-D-chiro-inositol + NADH + H+ (R09951, EC 1.1.1.369). Catalysed by myo-inositol 2-dehydrogenase / D-chiro-inositol 1-dehydrogenase: BCK_22300.
* Maltose 6'-phosphate <=> Maltose. Maltose 6'-phosphate + H2O <=> Maltose + Orthophosphate (R10486, EC 3.1.3.90). Catalysed by maltose 6'-phosphate phosphatase: BCK_05975.
* (S)-2-Aminobutanoate <=> 2-Oxobutanoate. (S)-2-Aminobutanoate + 2-Oxoglutarate <=> 2-Oxobutanoate + L-Glutamate (R10991, EC 2.6.1.42). Catalysed by branched-chain amino acid aminotransferase: BCK_01395, BCK_25345.
* (R)-Lipoate <=> Enzyme N6-(lipoyl)lysine. ATP + (R)-Lipoate + [Lipoyl-carrier protein]-L-lysine <=> Protein N6-(lipoyl)lysine + AMP + Diphosphate (R11143, EC 6.3.1.20). Catalysed by lipoate---protein ligase: BCK_02880.
* Isomaltose <=> D-Glucose. Isomaltose + H2O <=> alpha-D-Glucose + D-Glucose (R01718, EC 3.2.1.10). Catalysed by oligo-1,6-glucosidase: BCK_15140.
* Acyl-[acyl-carrier protein] <=> Acyl phosphate. Acyl-[acyl-carrier protein] + Orthophosphate <=> Acyl phosphate + Acyl-carrier protein (R12240, EC 2.3.1.274). Catalysed by phosphate acyltransferase: BCK_15985.
* (R)-Lipoate <=> Lipoylprotein. ATP + (R)-Lipoate + Glycine cleavage system H <=> Lipoylprotein + AMP + Diphosphate (R12433, EC 6.3.1.20). Catalysed by lipoate---protein ligase: BCK_02880.
* Dihydrolipoate <=> Dihydrolipoyl-AMP. ATP + Dihydrolipoate <=> Dihydrolipoyl-AMP + Diphosphate (R12434). Catalysed by lipoate---protein ligase: BCK_02880.
* Acyl-[acyl-carrier protein] + Malonyl-[acyl-carrier protein] <=> 3-Oxoacyl-[acyl-carrier protein] + CO2 + Acyl-carrier protein (R02768, EC 2.3.1.179). Catalysed by 3-oxoacyl-[acyl-carrier-protein] synthase II: BCK_02465.

## Other genes on the map
* BCK_08805: F0F1 ATP synthase subunit [K02108]
* BCK_08815: F0F1 ATP synthase subunit [K02109]
* BCK_08810: F0F1 ATP synthase subunit [K02110]
* BCK_08825: F0F1 ATP synthase subunit alpha [K02111; EC 7.1.2.2, 7.2.2.1]
* BCK_08835: F0F1 ATP synthase subunit beta [K02112; EC 7.1.2.2, 7.2.2.1]
* BCK_08820: F0F1 ATP synthase subunit delta [K02113]
* atpC (BCK_08840): F0F1 ATP synthase subunit epsilon [K02114]
* BCK_08830: F0F1 ATP synthase subunit gamma [K02115]
* BCK_15520: cytochrome c oxidase subunit I [K02274; EC 7.1.1.9]
* BCK_15515: cytochrome c oxidase subunit II [K02275; EC 7.1.1.9]
* BCK_15525: cytochrome c oxidase subunit III [K02276; EC 7.1.1.9]
* BCK_15530: cytochrome c oxidase subunit IV [K02277; EC 7.1.1.9]
* nagB (BCK_14935): glucosamine-6-phosphate deaminase [K02564; EC 3.5.99.6]
* BCK_09915: pyridine nucleotide-disulfide oxidoreductase [K03885; EC 1.6.5.9]
* BCK_10620: pyridine nucleotide-disulfide oxidoreductase [K03885; EC 1.6.5.9]
* BCK_00765: menaquinol-cytochrome c reductase, iron-sulfur subunit [K03886; EC 7.1.1.8]
* BCK_00760: cytochrome b6 [K03887; EC 7.1.1.8]
* BCK_00755: menaquinol-cytochrome c reductase [K03888; EC 7.1.1.8]
* BCK_00630: penicillin-binding protein [K05366; EC 2.4.99.28, 3.4.16.4]
* BCK_23165: penicillin-binding protein 1A [K05366; EC 2.4.99.28, 3.4.16.4]
* BCK_01030: D-alanyl-D-alanine carboxypeptidase [K07258; EC 3.4.16.4]
* BCK_02005: D-alanyl-D-alanine carboxypeptidase [K07258; EC 3.4.16.4]
* BCK_07805: D-alanyl-D-alanine carboxypeptidase [K07258; EC 3.4.16.4]
* BCK_08410: D-alanyl-D-alanine carboxypeptidase [K07258; EC 3.4.16.4]
* BCK_10210: D-alanyl-D-alanine carboxypeptidase [K07258; EC 3.4.16.4]
* BCK_14815: D-alanyl-D-alanine carboxypeptidase [K07258; EC 3.4.16.4]
* BCK_22060: D-alanyl-D-alanine carboxypeptidase [K07258; EC 3.4.16.4]
* BCK_24790: D-alanyl-D-alanine carboxypeptidase [K07258; EC 3.4.16.4]
* BCK_10895: D-alanyl-D-alanine carboxypeptidase [K07260; EC 3.4.17.14]
* BCK_12660: D-alanyl-D-alanine carboxypeptidase [K07260; EC 3.4.17.14]
* BCK_22215: D-alanyl-D-alanine carboxypeptidase [K07260; EC 3.4.17.14]
* BCK_24295: D-alanyl-D-alanine carboxypeptidase [K07260; EC 3.4.17.14]
* BCK_15655: sporulation specific penicillin-binding protein [K08384]
* BCK_15650: penicillin-binding protein [K08724]
* BCK_01110: penicillin-binding protein [K12555; EC 2.4.99.28, 3.4.16.4]
* BCK_02985: penicillin-binding protein 1 [K12555; EC 2.4.99.28, 3.4.16.4]
* BCK_08480: penicillin-binding protein [K21464; EC 2.4.99.28, 3.4.16.4]
* BCK_13805: penicillin-binding protein [K21465]
* BCK_19485: penicillin-binding protein [K21465]
* BCK_21665: penicillin-binding protein [K21465]
* BCK_22480: penicillin-binding protein [K21465]
* BCK_02630: fumarylacetoacetate hydrolase [K29029; EC 5.3.2.2]

## Modules complete in this genome
* Lysine biosynthesis, DAP aminotransferase pathway, aspartate => lysine (M00527)
* Valine/isoleucine biosynthesis, pyruvate => valine / 2-oxobutanoate => isoleucine (M00019)
* Cysteine biosynthesis, serine => cysteine (M00021)
* Shikimate pathway, phosphoenolpyruvate + erythrose-4P => chorismate (M00022)
* Tryptophan biosynthesis, chorismate => tryptophan (M00023)
* GABA (gamma-Aminobutyrate) shunt (M00027)
* Riboflavin biosynthesis, plants and bacteria, GTP => riboflavin/FMN/FAD (M00125)
* Tetrahydrofolate biosynthesis, GTP => THF (M00126)
* C10-C20 isoprenoid biosynthesis, bacteria (M00364)
* Histidine biosynthesis, PRPP => histidine (M00026)
* Ornithine biosynthesis, glutamate => ornithine (M00028)
* De novo purine biosynthesis, PRPP + glutamine => IMP (M00048)
* Adenine ribonucleotide biosynthesis, IMP => ADP,ATP (M00049)
* Guanine ribonucleotide biosynthesis, IMP => GDP,GTP (M00050)
* Pyrimidine ribonucleotide biosynthesis, UMP => UDP/UTP,CDP/CTP (M00052)
* Deoxyribonucleotide biosynthesis, ADP/GDP/CDP/UDP => dATP/dGTP/dCTP/dUTP (M00053)
* Methionine salvage pathway (M00034)
* beta-Oxidation, acyl-CoA synthesis (M00086)
* Polyamine biosynthesis, arginine => agmatine => putrescine => spermidine (M00133)
* C1-unit interconversion, prokaryotes (M00140)
* Histidine degradation, histidine => N-formiminoglutamate => glutamate (M00045)
* Citrate cycle, first carbon oxidation, oxaloacetate => 2-oxoglutarate (M00010)
* Citrate cycle, second carbon oxidation, 2-oxoglutarate => oxaloacetate (M00011)
* Glyoxylate cycle (M00012)
* Glycolysis, core module involving three-carbon compounds (M00002)
* Gluconeogenesis, oxaloacetate => fructose-6P (M00003)
* Pentose phosphate pathway (Pentose phosphate cycle) (M00004)
* PRPP biosynthesis, ribose-5P => PRPP (M00005)
* Pentose phosphate pathway, oxidative phase, glucose-6P => ribulose-5P (M00006)
* Glycolysis (Embden-Meyerhof pathway), glucose => pyruvate (M00001)
* NAD biosynthesis, aspartate => quinolinate => NAD (M00115)
* Menaquinone biosynthesis, chorismate (+ polyprenyl-PP) => menaquinol (M00116)
* Pantothenate biosynthesis, valine/L-aspartate => pantothenate (M00119)
* Lysine biosynthesis, acetyl-DAP pathway, aspartate => lysine (M00525)
* Pentose phosphate pathway, non-oxidative phase, fructose-6P => ribose-5P (M00007)
* Citrate cycle (TCA cycle, Krebs cycle) (M00009)
* Proline biosynthesis, glutamate => proline (M00015)
* Methionine biosynthesis, aspartate => homoserine => methionine (M00017)
* Threonine biosynthesis, aspartate => homoserine => threonine (M00018)
* Coenzyme A biosynthesis, pantothenate => CoA (M00120)
* Biotin biosynthesis, pimeloyl-ACP/CoA => biotin (M00123)
* C5 isoprenoid biosynthesis, non-mevalonate pathway (M00096)
* Cytochrome bc1 complex respiratory unit (M00151)
* Cytochrome c oxidase, prokaryotes (M00155)
* UDP-Glc biosynthesis, Glc => UDP-Glc (M00549)
* Glycine cleavage system (M00621)
* Cytochrome aa3-600 menaquinol oxidase (M00416)
* Isoleucine biosynthesis, threonine => 2-oxobutanoate => isoleucine (M00570)
* Pimeloyl-ACP biosynthesis, BioC-BioH pathway, malonyl-ACP => pimeloyl-ACP (M00572)
* Catechol meta-cleavage, catechol => acetyl-CoA / 4-methylcatechol => propanoyl-CoA (M00569)
* F-type ATPase, prokaryotes and chloroplasts (M00157)
* Phosphate acetyltransferase-acetate kinase pathway, acetyl-CoA => acetate (M00579)
* Leucine biosynthesis, 2-oxoisovalerate => 2-oxoisocaproate (M00432)
* Fatty acid biosynthesis, initiation (M00082)
* Fatty acid biosynthesis, elongation (M00083)
* Pyruvate oxidation, pyruvate => acetyl-CoA (M00307)
* Cysteine biosynthesis, methionine => cysteine (M00609)
* Phosphatidylethanolamine (PE) biosynthesis, PA => PS => PE (M00093)
* Arginine biosynthesis, ornithine => arginine (M00844)
* Siroheme biosynthesis, glutamyl-tRNA => siroheme (M00846)
* dTDP-L-Rha biosynthesis, Glc-1P => dTDP-L-Rha (M00793)
* Glycogen biosynthesis, glucose-1P => glycogen/starch (M00854)
* Lipoic acid biosynthesis, animals and bacteria, octanoyl-ACP => dihydrolipoyl-H => dihydrolipoyl-E2 (M00883)
* Proline degradation, proline => glutamate (M00970)
* Proline metabolism (M00972)
* Heme biosynthesis, bacteria, glutamyl-tRNA => coproporphyrin III => heme (M00926)
* UDP-GlcNAc biosynthesis, prokaryotes, Fru-6P => UDP-GlcNAc (M00909)
* Pyridoxal phosphate biosynthesis, R5P + glyceraldehyde-3P + glutamine => pyridoxal-P (M00916)
* Thiamine salvage pathway, HMP/HET => TMP (M00899)
* UDP-MurNAc biosynthesis, Fru-6P => UDP-MurNAc (M00995)
* PreQ1 biosynthesis, GTP => 7-Aminomethyl-7-deazaguanine (M00988)
* UDP-GlcA/GalA biosynthesis, UDP-Glc => UDP-GlcA => UDP-GalA (M00999)
* Methylcitrate cycle (M00982)
* UDP-XylNAc biosynthesis, UDP-GlcNAc => UDP-XylNAc (M01005)

## Related pathways
* Glycolysis / Gluconeogenesis; Citrate cycle (TCA cycle); Pentose phosphate pathway; Pentose and glucuronate interconversions; Fructose and mannose metabolism; Galactose metabolism; Ascorbate and aldarate metabolism; Fatty acid biosynthesis; Fatty acid degradation; Ubiquinone and other terpenoid-quinone biosynthesis; Oxidative phosphorylation; Arginine biosynthesis; Purine metabolism; Pyrimidine metabolism; Alanine, aspartate and glutamate metabolism; Glycine, serine and threonine metabolism; Monobactam biosynthesis; Cysteine and methionine metabolism; Valine, leucine and isoleucine degradation; Valine, leucine and isoleucine biosynthesis; Lysine biosynthesis; Lysine degradation; Penicillin and cephalosporin biosynthesis; Arginine and proline metabolism; Carbapenem biosynthesis; Histidine metabolism; Tyrosine metabolism; Phenylalanine metabolism; Chlorocyclohexane and chlorobenzene degradation; Benzoate degradation; Tryptophan metabolism; Phenylalanine, tyrosine and tryptophan biosynthesis; Novobiocin biosynthesis; beta-Alanine metabolism; Taurine and hypotaurine metabolism; Phosphonate and phosphinate metabolism; Selenocompound metabolism; Cyanoamino acid metabolism; D-Amino acid metabolism; Glutathione metabolism; Starch and sucrose metabolism; Amino sugar and nucleotide sugar metabolism; Streptomycin biosynthesis; Polyketide sugar unit biosynthesis; Acarbose and validamycin biosynthesis; Lipopolysaccharide biosynthesis; O-Antigen nucleotide sugar biosynthesis; O-Antigen repeat unit biosynthesis; Exopolysaccharide biosynthesis; Peptidoglycan biosynthesis; Teichoic acid biosynthesis; Glycerolipid metabolism; Inositol phosphate metabolism; Glycerophospholipid metabolism; alpha-Linolenic acid metabolism; Pyruvate metabolism; Dioxin degradation; Xylene degradation; Chloroalkane and chloroalkene degradation; Naphthalene degradation; Aminobenzoate degradation; Glyoxylate and dicarboxylate metabolism; Propanoate metabolism; Styrene degradation; Butanoate metabolism; C5-Branched dibasic acid metabolism; One carbon pool by folate; Methane metabolism; Carbon fixation by Calvin cycle; Other carbon fixation pathways; Thiamine metabolism; Riboflavin metabolism; Vitamin B6 metabolism; Nicotinate and nicotinamide metabolism; Pantothenate and CoA biosynthesis; Biotin metabolism; Lipoic acid metabolism; Folate biosynthesis; Porphyrin metabolism; Terpenoid backbone biosynthesis; Pinene, camphor and geraniol degradation; Nitrogen metabolism; Sulfur metabolism; Degradation of flavonoids; Biosynthesis of various plant secondary metabolites; Biosynthesis of siderophore group nonribosomal peptides
